One subsystem of SRR9220047.asm1 (Gibbons-Lab/2021_microbiome_course_data), a genome-scale metabolic model of an organism or community that the file does not name: 5 reactions and 1 gene.
The model file names no subsystems; reactions are grouped by the subsystem or pathway that their identifiers have in BiGG, VMH, KEGG or MetaCyc, so a group may be only a fragment of its pathway.

reaction | equation | compartment | EC | gene rule | PMID
Protocatechuate 3 4 dioxygenase | 3,4-Dihydroxybenzoate + O2 => Cis,cis-Butadiene-1,2,4-tricarboxylate + 2 H+ | cytosol | 1.13.11.3 | - | -
3 carboxy cis cis muconate cycloisomerase | Cis,cis-Butadiene-1,2,4-tricarboxylate + H+ => 4-Carboxymuconolactone | cytosol | 5.5.1.2 | - | -
4-CARBOXYMUCONOLACTONE-DECARBOXYLASE-RXN | 4-Carboxymuconolactone + H+ => 5-Oxo-4,5-dihydrofuran-2-acetate + CO2 | cytosol | 4.1.1.44 | k141_194_6 | -
3-oxoadipate enol-lactone hydrolase | 5-Oxo-4,5-dihydrofuran-2-acetate + H2O => 3-Oxoadipate + H+ | cytosol | 3.1.1.24 | - | -
3-oxoadipate CoA-transferase | 3-Oxoadipate + Succinyl-CoA => 3-Oxoadipyl-CoA + Succinate | cytosol | 2.8.3.6 | - | -

Subsystem: Aromatic Compounds Degradation, B Ketoadipate pathway